Nitrotoluene degradation in Helicobacter pylori HUP-B14
Subsystem of 1163743.3 (emmamglass/PATHGENN), a genome-scale metabolic model of Helicobacter pylori HUP-B14. It holds 3 reactions and 2 genes.
The model file names no subsystems; reactions are grouped by the subsystem or pathway that their identifiers have in BiGG, VMH, KEGG or MetaCyc, so a group may be only a fragment of its pathway.
Identifiers like hpq:hp2017_09382 are KEGG genes, often of other species, which seem to stand in for this genome's matching genes.

- Trinitrotoluene + 2 NADPH + 2 H+ <=> 4-Hydroxylamino-2,6-dinitrotoluene + H2O + 2 NADP in the cytosol. rxn07804 (EC 1.-.-.-), encoded by hpq:hp2017_09382 or mrs:Murru_2698.
- 2 NADH + 2 H+ + Trinitrotoluene <=> H2O + 2 NAD + 4-Hydroxylamino-2,6-dinitrotoluene in the cytosol. rxn07807 (EC 1.-.-.-), encoded by hpq:hp2017_09382 or mrs:Murru_2698.
- 2 NADH + 2 H+ + Trinitrotoluene <=> 2-Hydroxylamino-4,6-dinitrotoluene + H2O + 2 NAD in the cytosol. rxn07832 (EC 1.-.-.-), encoded by hpq:hp2017_09382 or mrs:Murru_2698.

Genes: hpq:hp2017_09382, mrs:Murru_2698